Aminobenzoate degradation in Anaerofustis stercorihominis DSM 17244
Subsystem of 445971.6 (emmamglass/ProbioticsAndWomensHealth), a genome-scale metabolic model of Anaerofustis stercorihominis DSM 17244. It holds 5 reactions and 7 genes.
The model file names no subsystems; reactions are grouped by the subsystem or pathway that their identifiers have in BiGG, VMH, KEGG or MetaCyc, so a group may be only a fragment of its pathway.
The model names genes by KEGG entries, such as vei:Veis_0353. These are probably homologs, not this organism's own genes.

reaction | equation | compartment | EC | gene rule | PMID
Acylamide aminohydrolase | Benzamide + H2O -> Benzoate + NH3 | cytosol | 3.5.1.4 | vei:Veis_0353 or lagg:B0E33_10030 | -
vanillin:NAD oxidoreductase | Vanillin + H2O + NAD <-> Vanillate + NADH + 2 H+ | cytosol | 1.2.1.67 | pstg:E8M01_18255 or phr:C6569_00880 | -
4-Nitrophenylphosphatase | 4-Nitrophenyl phosphate + H2O <-> PNP + Phosphate | cytosol | 3.1.3.1, 3.1.3.2, 3.1.3.41 | elm:ELI_0164 | -
(S)-2-Hydroxy-2-Phenylacetate:Acceptor 2-Oxidoreductase | (S)-Mandelate + FMN <-> Benzoylformate + FMNH2 | cytosol | 1.1.99.31 | bhm:D558_0941 | -
Benzoyl phosphate phosphohydrolase | Benzoyl phosphate + H2O -> Phosphate + H+ + Benzoate | cytosol | 3.6.1.7 | erm:EYR00_11840 | -